Serratia_liquefaciens_S38_bc38_testmultiplegenomes (TheMEMOLab/SalmonMicrobialGenomeAtlas_SMGA): Citrate cycle (TCA cycle)
Organism: Serratia liquefaciens
11 reactions and 12 genes.
The model file names no subsystems; reactions are grouped by the subsystem or pathway that their identifiers have in BiGG, VMH, KEGG or MetaCyc, so a group may be only a fragment of its pathway.

- NAD+ + L-Malate <=> H+ + NADH + Oxaloacetate in the cytosol. S malate NAD plus oxidoreductase (EC 1.1.1.299, 1.1.1.37), encoded by Serratia_liquefaciens_S38_bc38__testmultiplegenomes.RAST.CDS.2634.
- H2O + Acetyl-CoA + Oxaloacetate => H+ + CoA + Citrate in the cytosol. acetyl CoA oxaloacetate C acetyltransferase thioester hydrolysing (EC 2.3.3.1, 2.3.3.16, 2.3.3.3), encoded by Serratia_liquefaciens_S38_bc38__testmultiplegenomes.RAST.CDS.1774.
- Citrate <=> H2O + Cis-Aconitate in the cytosol. citrate hydro lyase cis aconitate forming (EC 4.2.1.3, 4.2.1.4), encoded by Serratia_liquefaciens_S38_bc38__testmultiplegenomes.RAST.CDS.212 or Serratia_liquefaciens_S38_bc38__testmultiplegenomes.RAST.CDS.3840.
- Isocitrate <=> H2O + Cis-Aconitate in the cytosol. isocitrate hydro lyase cis aconitate forming (EC 4.2.1.3), encoded by Serratia_liquefaciens_S38_bc38__testmultiplegenomes.RAST.CDS.212 or Serratia_liquefaciens_S38_bc38__testmultiplegenomes.RAST.CDS.3840.
- ATP + CoA + Succinate <=> ADP + Phosphate + Succinyl-CoA in the cytosol. Succinate CoA ligase ADP forming (EC 6.2.1.5), encoded by Serratia_liquefaciens_S38_bc38__testmultiplegenomes.RAST.CDS.1767 and Serratia_liquefaciens_S38_bc38__testmultiplegenomes.RAST.CDS.1766.
- Succinyl-CoA + Dihydrolipoamide <=> CoA + S-Succinyldihydrolipoamide in the cytosol. succinyl CoA enzyme N6 dihydrolipoyllysine S succinyltransferase (EC 2.3.1.61), encoded by Serratia_liquefaciens_S38_bc38__testmultiplegenomes.RAST.CDS.1768.
- 3-Carboxy-1-hydroxypropyl-ThPP + Lipoamide <=> Thiamine diphosphate + S-Succinyldihydrolipoamide in the cytosol. R03316 (EC 1.2.4.2), encoded by Serratia_liquefaciens_S38_bc38__testmultiplegenomes.RAST.CDS.1769.
- H+ + Thiamine diphosphate + 2-Oxoglutarate => CO2 + 3-Carboxy-1-hydroxypropyl-ThPP in the cytosol. R00621 (EC 1.2.4.2), encoded by Serratia_liquefaciens_S38_bc38__testmultiplegenomes.RAST.CDS.1769.
- L-Malate <=> H2O + Fumarate in the cytosol. S malate hydro lyase fumarate forming (EC 4.2.1.2), encoded by Serratia_liquefaciens_S38_bc38__testmultiplegenomes.RAST.CDS.617 or Serratia_liquefaciens_S38_bc38__testmultiplegenomes.RAST.CDS.3828.
- NADP+ + Isocitrate <=> H+ + NADPH + Oxalatosuccinate(3-) in the cytosol. Isocitrate NADP plus oxidoreductase (EC 1.1.1.42), encoded by Serratia_liquefaciens_S38_bc38__testmultiplegenomes.RAST.CDS.863 or Serratia_liquefaciens_S38_bc38__testmultiplegenomes.RAST.CDS.862.
- H+ + Oxalatosuccinate(3-) => CO2 + 2-Oxoglutarate in the cytosol. oxalosuccinate carboxy lyase 2 oxoglutarate forming (EC 1.1.1.42, 4.1.1.-), encoded by Serratia_liquefaciens_S38_bc38__testmultiplegenomes.RAST.CDS.862 or Serratia_liquefaciens_S38_bc38__testmultiplegenomes.RAST.CDS.863.

Genes: Serratia_liquefaciens_S38_bc38__testmultiplegenomes.RAST.CDS.862, Serratia_liquefaciens_S38_bc38__testmultiplegenomes.RAST.CDS.863, Serratia_liquefaciens_S38_bc38__testmultiplegenomes.RAST.CDS.2634, Serratia_liquefaciens_S38_bc38__testmultiplegenomes.RAST.CDS.1774, Serratia_liquefaciens_S38_bc38__testmultiplegenomes.RAST.CDS.1767, Serratia_liquefaciens_S38_bc38__testmultiplegenomes.RAST.CDS.1766, Serratia_liquefaciens_S38_bc38__testmultiplegenomes.RAST.CDS.1769, Serratia_liquefaciens_S38_bc38__testmultiplegenomes.RAST.CDS.617, Serratia_liquefaciens_S38_bc38__testmultiplegenomes.RAST.CDS.3828, Serratia_liquefaciens_S38_bc38__testmultiplegenomes.RAST.CDS.212, Serratia_liquefaciens_S38_bc38__testmultiplegenomes.RAST.CDS.3840, Serratia_liquefaciens_S38_bc38__testmultiplegenomes.RAST.CDS.1768